glyphosate degradation III in an organism or community that the file does not name
Subsystem of GCA_000742135.1 (dienerlab/2026_strain_course), a genome-scale metabolic model of an organism or community that the file does not name. It holds 7 reactions and 6 genes.

1. diphosphate phosphohydrolase, EC 3.6.1.1
   H2O + PPi → 2 Phosphate + H+  (cytosol)
   Genes: KN046818_1_133 or KN046818_1_801

2. Triphosphate phosphohydrolase, EC 3.6.1.1
   H2O + Triphosphate → PPi + Phosphate + H+  (cytosol)
   Genes: KN046818_1_133 or KN046818_1_801

3. ATP:ribose-1,5-bisphosphate phosphotransferase, EC 2.7.4.23
   ATP + Ribose 1,5-bisphosphate ⇌ H+ + ADP + PRPP  (cytosol)
   Genes: KN046818_1_247

4. AMP:diphosphate phospho-D-ribosyltransferase, EC 2.4.2.7
   Adenine + PRPP → PPi + H+ + AMP  (cytosol)
   Genes: KN046818_1_590 or KN046818_1_700 or KN046818_1_927

5. GMP:diphosphate 5-phospho-alpha-D-ribosyltransferase, EC 2.4.2.7
   PRPP + Guanine → PPi + H+ + GMP  (cytosol)
   Genes: KN046818_1_590 or KN046818_1_700 or KN046818_1_927

6. 1-(5'-Phosphoribosyl)-5-amino-4-imidazolecarboxamide:pyrophosphate phosphoribosyltransferase, EC 2.4.2.7
   PRPP + 5-Amino-4-imidazolecarboxyamide → PPi + H+ + AICAR  (cytosol)
   Genes: KN046818_1_927

7. adenine phosphoribosyltransferase, EC 2.4.2.7
   PPi + H+ + AICAR ⇌ PRPP + C04051  (cytosol)
   Genes: KN046818_1_927

Genes: KN046818_1_133, KN046818_1_801, KN046818_1_590, KN046818_1_700, KN046818_1_927, KN046818_1_247